Mycoplasmoidaceae_MAG_04__testmultiplegenomes_RAST_fbamodel_SEED_model (TheMEMOLab/SalmonMicrobialGenomeAtlas_SMGA), a genome-scale metabolic model of an organism or community that the file does not name: subsystems with one or two reactions
The model file names no subsystems; reactions are grouped by the subsystem or pathway that their identifiers have in BiGG, VMH, KEGG or MetaCyc, so a group may be only a fragment of its pathway.

- H2O + PPi → 2 Phosphate + H+ in the cytosol_0. diphosphate phosphohydrolase (EC 3.6.1.1), encoded by Mycoplasmoidaceae_MAG_04__testmultiplegenomes.RAST.CDS.979 or Mycoplasmoidaceae_MAG_04__testmultiplegenomes.RAST.CDS.980.
Subsystem: (aminomethyl)phosphonate degradation

- ATP + Acetate ⇌ ADP + Acetylphosphate in the cytosol_0. ATP:acetate phosphotransferase (EC 2.7.2.1, 2.7.2.15), encoded by Mycoplasmoidaceae_MAG_04__testmultiplegenomes.RAST.CDS.739 or Mycoplasmoidaceae_MAG_04__testmultiplegenomes.RAST.CDS.740 or Mycoplasmoidaceae_MAG_04__testmultiplegenomes.RAST.CDS.741.
Subsystem: Taurine and hypotaurine metabolism

- NADP + Glycerol-3-phosphate ⇌ NADPH + H+ + Glycerone-phosphate in the cytosol_0. sn-Glycerol-3-phosphate:NADP+ 2-oxidoreductase (EC 1.1.1.94), encoded by Mycoplasmoidaceae_MAG_04__testmultiplegenomes.RAST.CDS.31 or Mycoplasmoidaceae_MAG_04__testmultiplegenomes.RAST.CDS.25.
- NAD + Glycerol-3-phosphate ⇌ NADH + H+ + Glycerone-phosphate in the cytosol_0. sn-Glycerol-3-phosphate:NAD+ 2-oxidoreductase (EC 1.1.1.8, 1.1.1.94), encoded by Mycoplasmoidaceae_MAG_04__testmultiplegenomes.RAST.CDS.25 or Mycoplasmoidaceae_MAG_04__testmultiplegenomes.RAST.CDS.31.
Subsystem: Glycerophospholipid metabolism

- ATP + Riboflavin ⇌ ADP + FMN + H+ in the cytosol_0. ATP:riboflavin 5'-phosphotransferase (EC 2.7.1.26), encoded by Mycoplasmoidaceae_MAG_04__testmultiplegenomes.RAST.CDS.222.
- ATP + FMN → PPi + FAD in the cytosol_0. ATP:FMN adenylyltransferase (EC 2.7.7.2), encoded by Mycoplasmoidaceae_MAG_04__testmultiplegenomes.RAST.CDS.222.
Subsystem: Riboflavin metabolism

- NADH + H+ + Butanal → NAD + n-Butanol in the cytosol_0. rxn02527 (EC 1.1.1.-), encoded by Mycoplasmoidaceae_MAG_04__testmultiplegenomes.RAST.CDS.1054.
Subsystem: Butanoate metabolism

- D-fructose-1-phosphate ⇌ Glycerone-phosphate + D-Glyceraldehyde in the cytosol_0. D-Fructose 1-phosphate D-glyceraldehyde-3-phosphate-lyase (EC 4.1.2.13), encoded by Mycoplasmoidaceae_MAG_04__testmultiplegenomes.RAST.CDS.833 or Mycoplasmoidaceae_MAG_04__testmultiplegenomes.RAST.CDS.832.
- ATP + D-fructose-1-phosphate → ADP + H+ + D-fructose-1,6-bisphosphate in the cytosol_0. ATP:D-fructose-1-phosphate 6-phosphotransferase (EC 2.7.1.56), encoded by Mycoplasmoidaceae_MAG_04__testmultiplegenomes.RAST.CDS.633.
Subsystem: Fructose and mannose metabolism

- ADP [cytosol_0] + Phosphate [cytosol_0] + 4 H+ [extracellular_0] ⇌ H2O [cytosol_0] + ATP [cytosol_0] + 3 H+ [cytosol_0]. F1 ATPase (EC 3.6.3.14, 7.1.2.2), encoded by Mycoplasmoidaceae_MAG_04__testmultiplegenomes.RAST.CDS.446 or (Mycoplasmoidaceae_MAG_04__testmultiplegenomes.RAST.CDS.454 and (Mycoplasmoidaceae_MAG_04__testmultiplegenomes.RAST.CDS.451 or Mycoplasmoidaceae_MAG_04__testmultiplegenomes.RAST.CDS.450) and Mycoplasmoidaceae_MAG_04__testmultiplegenomes.RAST.CDS.455).
Subsystem: ATP biosynthesis

- ATP + Sedoheptulose7-phosphate → ADP + H+ + Sedoheptulose 1,7-bisphosphate in the cytosol_0. ATP:Sedoheptulose 7-phosphate 1-phosphotransferase (EC 2.7.1.11), encoded by Mycoplasmoidaceae_MAG_04__testmultiplegenomes.RAST.CDS.946 or Mycoplasmoidaceae_MAG_04__testmultiplegenomes.RAST.CDS.945.
Subsystem: sedoheptulose bisphosphate bypass

- H2O + Formyl-methanofurans + 2 Oxidizedferredoxin ⇌ CO2 + H+ + Methanofurans + 2 Reducedferredoxin in the cytosol_0. rxn46184_c0 (EC 1.2.7.12), encoded by Mycoplasmoidaceae_MAG_04__testmultiplegenomes.RAST.CDS.385 or Mycoplasmoidaceae_MAG_04__testmultiplegenomes.RAST.CDS.386.
Subsystem: methanogenesis from H2 and CO2

- 2 H+ + Carbamate → CO2 + NH3 in the cytosol_0. carbamate hydro-lyase (EC 3.5.1.110, 4.2.1.104), encoded by unknown gene.
Subsystem: Nitrogen metabolism

- Dihydrolipoamide + Isobutyryl-CoA ⇌ CoA + S-(2-Methylpropionyl)-dihydrolipoamide in the cytosol_0. 2 methylpropanoyl CoA enzyme N6 dihydrolipoyllysine S 2 methylpropanoyltransferase (EC 2.3.1.168), encoded by Mycoplasmoidaceae_MAG_04__testmultiplegenomes.RAST.CDS.255.
Subsystem: Valine, leucine and isoleucine degradation

- Glycerol-3-phosphate + strcoa → CoA + 1-octadecanoyl-sn-glycerol 3-phosphate in the cytosol_0. acyl CoA sn glycerol 3 phosphate 1 O acyltransferase (EC 2.3.1.15), encoded by Mycoplasmoidaceae_MAG_04__testmultiplegenomes.RAST.CDS.410.
Subsystem: superpathway of phospholipid biosynthesis I (bacteria)

- ATP + Phosphopantetheine → PPi + Dephospho-CoA in the cytosol_0. ATP:pantetheine-4'-phosphate adenylyltransferase (EC 2.7.7.3), encoded by Mycoplasmoidaceae_MAG_04__testmultiplegenomes.RAST.CDS.528.
- apo-ACP + CoA → ACP + Adenosine 3-5-bisphosphate in the cytosol_0. CoA:apo-[acyl-carrier-protein] pantetheinephosphotransferase (EC 2.7.8.-, 2.7.8.7), encoded by unknown gene.
Subsystem: Pantothenate and CoA biosynthesis

- UTP + Glucose-1-phosphate → PPi + UDP-glucose in the cytosol_0. UTP:alpha-D-glucose-1-phosphate uridylyltransferase (EC 2.7.7.9), encoded by Mycoplasmoidaceae_MAG_04__testmultiplegenomes.RAST.CDS.1015 or Mycoplasmoidaceae_MAG_04__testmultiplegenomes.RAST.CDS.1016.
Subsystem: Pentose and glucuronate interconversions

- ATP + Lipoate → PPi + Lipoyl-AMP in the cytosol_0. ATP:lipoate adenylyltransferase (EC 2.7.7.63), encoded by Mycoplasmoidaceae_MAG_04__testmultiplegenomes.RAST.CDS.259.
- ATP + (R)-Lipoic acid → PPi + Lipoyl-AMP in the cytosol_0. ATP:lipoate adenylyltransferase (EC 2.7.7.63), encoded by Mycoplasmoidaceae_MAG_04__testmultiplegenomes.RAST.CDS.259.
Subsystem: Lipoic acid metabolism

- 2-Oxo-6-aminocaproate → H2O + H+ + delta1-Piperideine-2-carboxylate in the cytosol_0. 6-Amino-2-oxohexanoate cyclation, encoded by unknown gene.
Subsystem: Lysine degradation

- H2O + 2 ATP + CO2 + NH3 → 2 ADP + Phosphate + 3 H+ + Carbamoylphosphate in the cytosol_0. Carbon dioxide ammonia ligase ADP forming carbamate phosphorylating (EC 6.3.4.16, 6.3.4.16-), encoded by Mycoplasmoidaceae_MAG_04__testmultiplegenomes.RAST.CDS.356 or Mycoplasmoidaceae_MAG_04__testmultiplegenomes.RAST.CDS.357.
- 2 L-Glutamate + NAD → NADH + L-Glutamine + 2-Oxoglutarate + H+ in the cytosol_0. L-glutamate:NAD+ oxidoreductase (transaminating) (EC 1.4.1.14), encoded by unknown gene.
Subsystem: Alanine, aspartate and glutamate metabolism

- H+ + 2-isopropyl-3-oxosuccinate → CO2 + 4MOP in the cytosol_0. 2-Oxo-4-methyl-3-carboxypentanoate decarboxylation, encoded by unknown gene.
Subsystem: Valine, leucine and isoleucine biosynthesis

- 2-Amino-3-carboxymuconate semialdehyde → H2O + Quinolinate in the cytosol_0. rxn02989, encoded by unknown gene.
Subsystem: Tryptophan metabolism

- NADPH + H+ + 2-Oxopropanal ⇌ NADP + Acetol in the cytosol_0. aldose reductase (methylglyoxal) (EC 1.1.1.-), encoded by Mycoplasmoidaceae_MAG_04__testmultiplegenomes.RAST.CDS.1054.
Subsystem: Propanoate metabolism

- H2O2 + 2-Oxo-6-aminocaproate → H2O + CO2 + 5-Aminopentanoate in the cytosol_0. RXN-8243, encoded by unknown gene.
Subsystem: L-lysine degradation VII

- NAD + CoA + Pyruvate → NADH + CO2 + Acetyl-CoA in the cytosol_0. pyruvate:NAD+ 2-oxidoreductase (CoA-acetylating) (EC 1.2.1.-, 1.2.1.M10, 1.2.4.1), encoded by (Mycoplasmoidaceae_MAG_04__testmultiplegenomes.RAST.CDS.251 or Mycoplasmoidaceae_MAG_04__testmultiplegenomes.RAST.CDS.252) or (Mycoplasmoidaceae_MAG_04__testmultiplegenomes.RAST.CDS.253 or Mycoplasmoidaceae_MAG_04__testmultiplegenomes.RAST.CDS.254) or Mycoplasmoidaceae_MAG_04__testmultiplegenomes.RAST.CDS.257.
Subsystem: pyruvate fermentation to acetate and lactate I

- H+ + NAD + 2 Fe2+ ⇌ NADH + 2 fe3 in the cytosol_0. Fe2 plus NAD plus oxidoreductase (EC 1.16.1.7), encoded by unknown gene.
Subsystem: iron reduction and absorption

- 2 Acetyl-CoA → CoA + Acetoacetyl-CoA in the cytosol_0. Acetyl-CoA:acetyl-CoA C-acetyltransferase (EC 2.3.1.9), encoded by unknown gene.
Subsystem: Fatty Acid Degradation

- Pyruvate + Glyceraldehyde3-phosphate + H+ → 1-deoxy-D-xylulose5-phosphate + CO2 in the cytosol_0. 1-Deoxy-D-xylulose-5-phosphate pyruvate-lyase (carboxylating) (EC 2.2.1.7), encoded by unknown gene.
- ATP + Thiamin → TPP + H+ + AMP in the cytosol_0. ATP thiamine diphosphotransferase (EC 2.7.6.2), encoded by unknown gene.
Subsystem: Thiamine metabolism

- Acetoacetyl-CoA + H2O + Acetyl-CoA → CoA + H+ + HMG-CoA in the cytosol_0. acetyl CoA acetoacetyl CoA C acetyltransferase thioester hydrolysing carboxymethyl forming (EC 2.3.3.10, 4.1.3.5), encoded by unknown gene.
Subsystem: Synthesis and degradation of ketone bodies

- Farnesylfarnesylgeraniol + 1-4-Dihydroxy-2-naphthoate → CO2 + 2-Demethylmenaquinol 8 + PPi in the cytosol_0. 1,4-dihydroxy-2-naphthoate octaprenyltransferase (EC 2.5.1.74), encoded by unknown gene.
Subsystem: superpathway of chorismate metabolism

- L-Serine + Tetrahydrofolate → 5-10-Methylenetetrahydrofolate + H2O + Glycine in the cytosol_0. 5,10-Methylenetetrahydrofolate:glycine hydroxymethyltransferase (EC 2.1.2.1), encoded by unknown gene.
Subsystem: Glycine, serine and threonine metabolism

- Pyridoxal + ATP → Pyridoxal phosphate + H+ + ADP in the cytosol_0. ATP:pyridoxal 5'-phosphotransferase (EC 2.7.1.35), encoded by unknown gene.
Subsystem: Vitamin B6 metabolism

- ADP-L-glycero-D-manno-heptose + 3 H+ + kdo2-lipid a → heptosyl-kdo2-lipidA + ADP in the cytosol_0. heptosyltransferase I (LPS core synthesis) (EC 2.4.-.-), encoded by unknown gene.
- heptosyl-kdo2-lipidA + ADP-L-glycero-D-manno-heptose → ADP + heptosyl-heptosyl-kdo2-lipidA in the cytosol_0. heptosyltransferase II (LPS core synthesis) (EC 2.-.-.-), encoded by unknown gene.
Subsystem: Lipid A-core biosynthesis (E. coli K-12)